One subsystem of Path2Models BMID000000142450, a genome-scale metabolic model of Lactococcus garvieae (strain Lg2): 10 reactions and 8 genes.
The model assigns no subsystems; reactions are grouped by the KEGG pathway of their KEGG reaction, so a group may be only a fragment of its pathway. Arrows are two-way because the pipeline did not curate directions.

reaction | equation | compartment | EC | gene rule | PMID
Phosphoenolpyruvate:D-erythrose-4-phosphate C-(1-carboxyvinyl)transferase (phosphate hydrolysing, 2-carboxy-2-oxoethyl-forming) | H2O + D-erythrose 4-phosphate(2-) + phosphoenolpyruvate <=> 7-phospho-2-dehydro-3-deoxy-D-arabino-heptonate + phosphate | intracellular | 2.5.1.54, 4.1.2.15 | LCGL_0063 | -
2-Dehydro-3-deoxy-D-arabino-heptonate 7-phosphate phosphate-lyase (cyclyzing) | (-)-3-dehydroquinate + phosphate <=> 7-phospho-2-dehydro-3-deoxy-D-arabino-heptonate | intracellular | 4.2.3.4, 4.6.1.3 | LCGL_0458 | -
5-O-(1-Carboxyvinyl)-3-phosphoshikimate phosphate-lyase (chorismate-forming) | chorismate(2-) + phosphate <=> 5-O-(1-carboxylatovinyl)-3-phosphonatoshikimate | intracellular | 4.2.3.5 | LCGL_0463 | -
Phosphoenolpyruvate:3-phosphoshikimate 5-O-(1-carboxyvinyl)-transferase | 3-phosphoshikimate + phosphoenolpyruvate <=> 5-O-(1-carboxylatovinyl)-3-phosphonatoshikimate + phosphate | intracellular | 2.5.1.19 | LCGL_0471 | -
Chorismate pyruvatemutase | chorismate(2-) <=> prephenate | intracellular | 5.4.99.5 | LCGL_1908 | -
ATP:shikimate 3-phosphotransferase | H(+) + 3-phosphoshikimate + ADP <=> ATP + shikimate | intracellular | 2.7.1.71 | LCGL_0472 | -
Shikimate:NADP+ 3-oxidoreductase | H(+) + NADPH + 3-Dehydroshikimate <=> NADP(+) + shikimate | intracellular | 1.1.1.25, 1.1.1.282 | LCGL_0457 | -
Shikimate:pyrroloquinoline-quinone 3-oxidoreductase | 3-Dehydroshikimate + pyrroloquinoline quinol(3-) <=> pyrroloquinoline quinone + shikimate | intracellular | 1.1.5.8, 1.1.99.25 | LCGL_0457 | -
shikimate:NAD+ 3-oxidoreductase | H(+) + NADH(2-) + 3-Dehydroshikimate <=> shikimate + NAD(+) | intracellular | 1.1.1.-, 1.1.1.25, 1.1.1.282 | LCGL_0457 | -
3-Dehydroquinate hydro-lyase | H2O + 3-Dehydroshikimate <=> (-)-3-dehydroquinate | intracellular | 4.2.1.10 | LCGL_0564 | -

Subsystem: Phenylalanine, tyrosine and tryptophan biosynthesis